ATP-driven transport in an organism or community that the file does not name
Subsystem of SRR9206068.asm1 (Gibbons-Lab/2021_microbiome_course_data), a genome-scale metabolic model of an organism or community that the file does not name. It holds 10 reactions and 5 genes.
The model file names no subsystems; reactions are grouped by the subsystem or pathway that their identifiers have in BiGG, VMH, KEGG or MetaCyc, so a group may be only a fragment of its pathway.

1. L-arginine transport via ABC system (ARGabc), EC 3.6.3.21
   L-Arginine [extracellular space] + ATP [cytosol] + H2O [cytosol] → ADP [cytosol] + L-Arginine [cytosol] + H+ [cytosol] + Phosphate [cytosol]
   Genes: k141_27_310 or k141_27_406 or k141_43_334

2. L-asparagine transport via ABC system (ASNabc)
   L-Asparagine [extracellular space] + ATP [cytosol] + H2O [cytosol] → ADP [cytosol] + L-Asparagine [cytosol] + H+ [cytosol] + Phosphate [cytosol]
   Genes: k141_27_310 or k141_43_334

3. Glycine transport via ABC system (GLYabc)
   ATP [cytosol] + Glycine [extracellular space] + H2O [cytosol] → ADP [cytosol] + Glycine [cytosol] + H+ [cytosol] + Phosphate [cytosol]
   Genes: k141_27_310 or k141_43_334

4. L-lysine transport via ABC system (LYSabc), EC 3.6.3.21
   ATP [cytosol] + H2O [cytosol] + L-Lysine [extracellular space] → ADP [cytosol] + H+ [cytosol] + L-Lysine [cytosol] + Phosphate [cytosol]
   Genes: k141_27_310 or k141_43_334

5. NAabc
   ATP [cytosol] + H2O [cytosol] + Sodium [extracellular space] → ADP [cytosol] + H+ [cytosol] + Sodium [cytosol] + Phosphate [cytosol]
   Genes: k141_43_104

6. PHEabc
   ATP [cytosol] + H2O [cytosol] + L-Phenylalanine [extracellular space] → ADP [cytosol] + H+ [cytosol] + L-Phenylalanine [cytosol] + Phosphate [cytosol]
   Genes: k141_27_310 or k141_43_334

7. L-serine transport via ABC system (SERabc)
   ATP [cytosol] + H2O [cytosol] + L-Serine [extracellular space] → ADP [cytosol] + H+ [cytosol] + Phosphate [cytosol] + L-Serine [cytosol]
   Genes: k141_27_310 or k141_43_334

8. L-threonine transport via ABC system (THRabc)
   ATP [cytosol] + H2O [cytosol] + L-Threonine [extracellular space] → ADP [cytosol] + H+ [cytosol] + Phosphate [cytosol] + L-Threonine [cytosol]
   Genes: k141_27_310 or k141_43_334 or k141_50_60

9. TRPabc
   ATP [cytosol] + H2O [cytosol] + L-Tryptophan [extracellular space] → ADP [cytosol] + H+ [cytosol] + Phosphate [cytosol] + L-Tryptophan [cytosol]
   Genes: k141_27_310 or k141_43_334

10. TYRabc
   ATP [cytosol] + H2O [cytosol] + L-Tyrosine [extracellular space] → ADP [cytosol] + H+ [cytosol] + Phosphate [cytosol] + L-Tyrosine [cytosol]
   Genes: k141_27_310 or k141_43_334

Genes: k141_27_310, k141_27_406, k141_43_334, k141_43_104, k141_50_60